Treg_SpecificModel_matlab (HelikarLab/COMO): Blood group synthesis
Organism: Homo sapiens
23 reactions and 7 genes.

1. UDP-GlcNAc:betaGal beta-1,3-N-acetylglucosaminyltransferase 5 (B3GNT51g)
   Galactosyl Glucosyl Ceramide + Uridine-5'-Diphosphate-N-Acetyl-Alpha-D-Glucosamine => Lactotriaosylceramide + H+ + Uridine Diphosphate  (Golgi)
   Genes: B3GNT5

2. Beta galactosyltransferase (B3GALTg), EC 2.4.1.86
   Lactotriaosylceramide + Uridine-5'-Diphosphate-D-Galactose => D-Glucosylceramide + H+ + Uridine Diphosphate  (Golgi)
   Note: general reaction - no gene association get NJ

3. Galactoside 2-alpha-L-fucosyltransferase 1 (FUT12g), EC 2.4.1.69
   D-Glucosylceramide + Guanosine-5'-Diphosphate-L-Fucose => Type Ih Glycolipid + GDP + H+  (Golgi)
   Genes: FUT1

4. ABO blood group (transferase A, alpha 1-3-N-acetylgalactosaminyltransferase; transferase B, alpha 1-3-galactosyltransferase) (ABO1g), EC 2.6.1.39
   Type Ih Glycolipid + Uridine-5'-Diphosphate-N-Acetyl-D-Galactosamine => Type Ia Glycolipid + H+ + Uridine Diphosphate  (Golgi)
   Genes: ABO

5. Fucosyltransferase 3 (galactoside 3(4)-L-fucosyltransferase, Lewis blood group included) 1 (FUT33g), EC 2.4.1.65
   Type Ia Glycolipid + Guanosine-5'-Diphosphate-L-Fucose => (Gal)2 (GalNac)1 (Glc)1 (GlcNac)1 (LFuc)2 (Cer)1 + GDP + H+  (Golgi)
   Genes: FUT3

6. ABO blood group (transferase A, alpha 1-3-N-acetylgalactosaminyltransferase; transferase B, alpha 1-3-galactosyltransferase) (ABO2g)
   Type Ih Glycolipid + Uridine-5'-Diphosphate-D-Galactose => Gal-Alpha1->3(Fuc-Alpha1->2)Gal-Beta1->3GlcNac-Beta1->3LacCer + H+ + Uridine Diphosphate  (Golgi)
   Genes: ABO

7. Fucosyltransferase 3 (galactoside 3(4)-L-fucosyltransferase, Lewis blood group included) 1 (FUT35g), EC 2.4.1.65
   Gal-Alpha1->3(Fuc-Alpha1->2)Gal-Beta1->3GlcNac-Beta1->3LacCer + Guanosine-5'-Diphosphate-L-Fucose => (Gal)3 (Glc)1 (GlcNac)1 (LFuc)2 (Cer)1 + GDP + H+  (Golgi)
   Genes: FUT3

8. Fucosyltransferase 3 (galactoside 3(4)-L-fucosyltransferase, Lewis blood group included) 1 (FUT34g), EC 2.4.1.65
   Type Ih Glycolipid + Guanosine-5'-Diphosphate-L-Fucose => Leb Glycolipid + GDP + H+  (Golgi)
   Genes: FUT3

9. 3-Galactosyl-N-Acetylglucosaminide 4-Alpha-L-Fucosyltransferase (HMR_8271), EC 2.4.1.65
   Type Ih Glycolipid + Guanosine-5'-Diphosphate-L-Fucose => Lea Glycolipid + GDP  (Golgi)
   Genes: FUT5 or FUT6 or FUT3

10. Galactoside 2-alpha-L-fucosyltransferase 1 (FUT14g), EC 2.4.1.69
   Lactoneotetraosylceramide + Guanosine-5'-Diphosphate-L-Fucose => Type Iih Glycolipid + GDP + H+  (Golgi)
   Genes: FUT1

11. ABO blood group (transferase A, alpha 1-3-N-acetylgalactosaminyltransferase; transferase B, alpha 1-3-galactosyltransferase) (ABO3g)
   Type Iih Glycolipid + Uridine-5'-Diphosphate-D-Galactose => (Gal)3 (Glc)1 (GlcNac)1 (LFuc)1 (Cer)1 + H+ + Uridine Diphosphate  (Golgi)
   Genes: ABO

12. ABO blood group (transferase A, alpha 1-3-N-acetylgalactosaminyltransferase; transferase B, alpha 1-3-galactosyltransferase) (ABO4g)
   Type Iih Glycolipid + Uridine-5'-Diphosphate-N-Acetyl-D-Galactosamine => (Gal)2 (GalNac)1 (Glc)1 (GlcNac)1 (LFuc)1 (Cer)1 + H+ + Uridine Diphosphate  (Golgi)
   Genes: ABO

13. Galactoside 2-alpha-L-fucosyltransferase 1 (FUT15g), EC 2.4.1.69
   (Gal)3 (GalNac)1 (Glc)1 (GlcNac)1 (LFuc)1 (Cer)1 + Guanosine-5'-Diphosphate-L-Fucose => Type Iiih Glycolipid + GDP + H+  (Golgi)
   Genes: FUT1

14. ABO blood group (transferase A, alpha 1-3-N-acetylgalactosaminyltransferase; transferase B, alpha 1-3-galactosyltransferase) (ABO5g)
   Type Iiih Glycolipid + Uridine-5'-Diphosphate-N-Acetyl-D-Galactosamine => Type Iiia Glycolipid + H+ + Uridine Diphosphate  (Golgi)
   Genes: ABO

15. Galactoside 2-alpha-L-fucosyltransferase 1 (FUT16g), EC 2.4.1.69
   Nlc6Cer + Guanosine-5'-Diphosphate-L-Fucose => Vi2Fuc-Nlc6 + GDP + H+  (Golgi)
   Genes: FUT1

16. ABO blood group (transferase A, alpha 1-3-N-acetylgalactosaminyltransferase; transferase B, alpha 1-3-galactosyltransferase) (ABO6g)
   Vi2Fuc-Nlc6 + Uridine-5'-Diphosphate-N-Acetyl-D-Galactosamine => (Gal)3 (GalNac)1 (Glc)1 (GlcNac)2 (LFuc)1 (Cer)1 + H+ + Uridine Diphosphate  (Golgi)
   Genes: ABO

17. ABO blood group (transferase A, alpha 1-3-N-acetylgalactosaminyltransferase; transferase B, alpha 1-3-galactosyltransferase) (ABO8g)
   Vi2Fuc-Nlc6 + Uridine-5'-Diphosphate-D-Galactose => (Gal)4 (Glc)1 (GlcNac)2 (LFuc)1 (Cer)1 + H+ + Uridine Diphosphate  (Golgi)
   Genes: ABO

18. Galactoside 2-alpha-L-fucosyltransferase 1 (FUT17g), EC 2.4.1.69
   (Gal)4 (GalNac)1 (Glc)1 (GlcNac)2 (LFuc)1 (Cer)1 + Guanosine-5'-Diphosphate-L-Fucose => (Gal)4 (GalNac)1 (Glc)1 (GlcNac)2 (LFuc)2 (Cer)1 + GDP + H+  (Golgi)
   Genes: FUT1

19. ABO blood group (transferase A, alpha 1-3-N-acetylgalactosaminyltransferase; transferase B, alpha 1-3-galactosyltransferase) (ABO7g)
   (Gal)4 (GalNac)1 (Glc)1 (GlcNac)2 (LFuc)2 (Cer)1 + Uridine-5'-Diphosphate-N-Acetyl-D-Galactosamine => Type Iiiab + H+ + Uridine Diphosphate  (Golgi)
   Genes: ABO

20. Galactoside 2-alpha-L-fucosyltransferase 1 (FUT18g), EC 2.4.1.69
   I-Antigen + 2 Guanosine-5'-Diphosphate-L-Fucose => (Gal)4 (Glc)1 (GlcNac)3 (LFuc)2 (Cer)1 + 2 GDP + 2 H+  (Golgi)
   Genes: FUT1

21. ABO blood group (transferase A, alpha 1-3-N-acetylgalactosaminyltransferase; transferase B, alpha 1-3-galactosyltransferase) (ABO9g)
   (Gal)4 (Glc)1 (GlcNac)3 (LFuc)2 (Cer)1 + 2 Uridine-5'-Diphosphate-D-Galactose => (Gal)6 (Glc)1 (GlcNac)3 (LFuc)2 (Cer)1 + 2 H+ + 2 Uridine Diphosphate  (Golgi)
   Genes: ABO

22. Fucosyltransferase 3 (galactoside 3(4)-L-fucosyltransferase, Lewis blood group included) 1 (FUT32g), EC 2.4.1.65
   (Gal)3 (Glc)1 (GlcNac)1 (Cer)1 + Guanosine-5'-Diphosphate-L-Fucose => Iv3-A-Neu5Ac,Iii4-A-Fuc-Lc4Cer + GDP + H+  (Golgi)
   Genes: FUT3

23. Alpha-2,8-sialyltransferase 8E (ST8SIA56g), EC 2.4.99.8
   Alpha-N-Acetylneuraminyl-2,3-Beta-D-Galactosyl-1,4-N-Acetyl-Beta-D-Glucosaminyl-1,3-Beta-D-Galactosyl-1,4-D-Glucosylceramide + Cytidine-5'-Monophosphate-N-Acetyl-Beta-Neuraminate => 3',8'-LD1 + Cytidine 5'-Monophosphate + H+  (Golgi)
   Genes: ST8SIA5

Genes: ABO, B3GNT5, FUT1, FUT3, FUT5, FUT6, ST8SIA5